Model Exported from COBRA Toolbox (emilpaulitz/PCM): MetaCyc:uracil degradation I (reductive)
Organism: an organism or community that the file does not name
3 reactions and 1 gene.

1. 5,6-Dihydrouracil:NADP+ oxidoreductase, EC 1.3.1.2
   Nicotinamide adenine dinucleotide phosphate + 5,6-Dihydrouracil <-> Nicotinamide adenine dinucleotide phosphate - reduced + H+, proton + Uracil  (chloroplast)
   Genes: LOC119987056

2. 3-ureidopropanoate amidohydrolase, EC 3.5.1.6
   H2O, water + H+, proton + 3-Ureidopropionate -> CO2, carbon dioxide + Ammonia + beta-Alanine  (chloroplast)
   Genes: unknown gene
   Note: Evidence and GPR from Uniprot or BRENDA

3. 5,6-dihydrouracil amidohydrolase, EC 3.5.2.2
   H2O, water + 5,6-Dihydrouracil <-> 3-Ureidopropionate  (chloroplast)
   Genes: unknown gene
   Note: Evidence and GPR from Uniprot or BRENDA